Pathway: Sulfur relay system - Dolichospermum sp. DET69
KEGG pathway dot04122
Organism: Dolichospermum sp. DET69 (Prokaryotes > Bacteria > Cyanobacteriota > Dolichospermum)
Derived from the reference map by orthology, which does not show that the pathway is active here.
Only part of this genome's gene assignments is listed here.
Class: Genetic Information Processing > Folding, sorting and degradation

Genes:
- mnmA (EZY12_03300): tRNA-uridine 2-sulfurtransferase [K00566; EC 2.8.1.13]
- thiS (EZY12_06670): sulfur carrier protein [K03154]
- moaC (EZY12_18415): cyclic pyranopterin monophosphate synthase [K03637; EC 4.6.1.17]
- moaA (EZY12_19325): GTP 3',8-cyclase [K03639; EC 4.1.99.22]
- EZY12_21810: TOMM precursor leader peptide-binding protein [K21029; EC 2.7.7.80]
- moeB (EZY12_05165): sulfur-carrier protein adenylyltransferase/sulfurtransferase [K21147; EC 2.7.7.80, 2.7.7.-, 2.8.1.11, 2.8.1.-]
